TBepi2973_SEED_model (celawson87/reverseEcology): Alanine, aspartate and glutamate metabolism
Organism: an organism or community that the file does not name
7 reactions and 7 genes.
The model file names no subsystems; reactions are grouped by the subsystem or pathway that their identifiers have in BiGG, VMH, KEGG or MetaCyc, so a group may be only a fragment of its pathway.

- H2O + NAD + L-Alanine ⇌ H+ + Pyruvate + NH3 + NADH in the cytosol_0. L-Alanine:NAD+ oxidoreductase (deaminating) (EC 1.4.1.1), encoded by TBepi2973_CDS_1497.
- D-fructose-6-phosphate + L-Glutamine ⇌ L-Glutamate + D-Glucosamine phosphate in the cytosol_0. L-Glutamine:D-fructose-6-phosphate aminotransferase (hexose (EC 2.6.1.16), encoded by TBepi2973_CDS_1425.
- L-Aspartate + 2-Oxoglutarate ⇌ Oxaloacetate + L-Glutamate in the cytosol_0. L-Aspartate:2-oxoglutarate aminotransferase (EC 2.6.1.1), encoded by TBepi2973_CDS_1371.
- NADP + 2 L-Glutamate ⇌ H+ + 2-Oxoglutarate + L-Glutamine + NADPH in the cytosol_0. L-Glutamate:NADP+ oxidoreductase (transaminating) (EC 1.4.1.13), encoded by TBepi2973_CDS_1097 and TBepi2973_CDS_1096.
- NADP + H2O + L-Glutamate ⇌ H+ + NH3 + 2-Oxoglutarate + NADPH in the cytosol_0. L-Glutamate:NADP+ oxidoreductase (deaminating) (EC 1.4.1.4), encoded by TBepi2973_CDS_2006.
- GABA + 2-Oxoglutarate ⇌ 4-Oxobutanoate + L-Glutamate in the cytosol_0. 4-Aminobutanoate:2-oxoglutarate aminotransferase (EC 2.6.1.19), encoded by TBepi2973_CDS_1524.
- H2O + NAD + L-Glutamate ⇌ H+ + NH3 + NADH + 2-Oxoglutarate in the cytosol_0. L-Glutamate:NAD+ oxidoreductase (deaminating) (EC 1.4.1.4), encoded by TBepi2973_CDS_2006.

Genes: TBepi2973_CDS_1425, TBepi2973_CDS_1371, TBepi2973_CDS_1097, TBepi2973_CDS_1096, TBepi2973_CDS_2006, TBepi2973_CDS_1497, TBepi2973_CDS_1524